One subsystem of Path2Models BMID000000142242, a genome-scale metabolic model of Streptococcus pneumoniae serotype 1 (strain INV104): 2 reactions and 1 gene.
The model assigns no subsystems; reactions are grouped by the KEGG pathway of their KEGG reaction, so a group may be only a fragment of its pathway. Arrows are two-way because the pipeline did not curate directions.

1. (N-Acetylneuraminyl)-galactosylglucosylceramide N-acetylgalactosaminyltransferase, EC 2.4.1.165, 2.4.1.92
   H(+) + UDP + beta-D-GalNAc-(1->4)-[alpha-Neu5Ac-(2->3)]-beta-D-Gal-(1->4)-beta-D-Glc-(1<->1')-Cer <-> UDP-N-acetyl-alpha-D-galactosamine + alpha-N-acetylneuraminyl-(2->3)-alpha-D-galactosyl-(1->4)-beta-D-glucosyl-(1<->1)-ceramide  (intracellular)
   Genes: INV104_00480

2. N-Acetyl-D-galactosaminyl-(N-acetylneuraminyl)-D-galactosyl-D- glucosylceramide N-acetylhexosaminohydrolase, EC 3.2.1.52
   H2O + beta-D-GalNAc-(1->4)-[alpha-Neu5Ac-(2->3)]-beta-D-Gal-(1->4)-beta-D-Glc-(1<->1')-Cer <-> N-acetyl-D-galactosamine + alpha-N-acetylneuraminyl-(2->3)-alpha-D-galactosyl-(1->4)-beta-D-glucosyl-(1<->1)-ceramide  (intracellular)
   Genes: INV104_00480

Subsystem: Glycosphingolipid biosynthesis - ganglio series